Ether lipid metabolism - Shigella dysenteriae Sd197
KEGG pathway sdy00565
Organism: Shigella dysenteriae Sd197 (Prokaryotes > Bacteria > Enterobacteria > Shigella)
Projected from a reference pathway through KEGG orthologs, so not all of it need apply to this organism.
Class: Metabolism > Lipid metabolism

Reactions:
- O-1-Alk-1-enyl-2-acyl-sn-glycero-3-phosphoethanolamine => 1-(1-Alkenyl)-sn-glycero-3-phosphoethanolamine. O-1-Alk-1-enyl-2-acyl-sn-glycero-3-phosphoethanolamine + H2O <=> 1-(1-Alkenyl)-sn-glycero-3-phosphoethanolamine + Carboxylate (R07379, EC 3.1.1.4). Catalysed by phospholipase A1/A2: pldA (SDY_3922).
- 1-Radyl-2-acyl-sn-glycero-3-phosphocholine => 1-Organyl-2-lyso-sn-glycero-3-phosphocholine. 1-Radyl-2-acyl-sn-glycero-3-phosphocholine + H2O <=> 1-Organyl-2-lyso-sn-glycero-3-phosphocholine + Carboxylate (R07387, EC 3.1.1.4). Catalysed by phospholipase A1/A2: pldA.
